Fatty Acid Degradation in an organism or community that the file does not name
Subsystem of Automatically generated model for Zebrafish-Brain-wt - Zebrafish-Brain-wt (SimonLammmm/ad-pd-retinoid), a genome-scale metabolic model of an organism or community that the file does not name. It holds 7 reactions.
The model file names no subsystems; reactions are grouped by the subsystem or pathway that their identifiers have in BiGG, VMH, KEGG or MetaCyc, so a group may be only a fragment of its pathway.

reaction | equation | compartment | EC | gene rule | PMID
Palmitoyl-CoA:oxygen 2-oxidoreductase [mitochondria] | Flavin adenine dinucleotide oxidized [mitochondrial matrix] + Palmitoyl-CoA (n-C16:0CoA) [membrane] => Flavin adenine dinucleotide reduced [mitochondrial matrix] + Trans-Hexadec-2-enoyl-CoA [mitochondrial matrix] | several | 1.3.99.13, 1.3.99.3 | - | -
Palmitoyl-CoA:oxygen 2-oxidoreductase [mitochondrial inner membrane] | Flavin adenine dinucleotide oxidized [mitochondrial matrix] + Palmitoyl-CoA (n-C16:0CoA) [membrane] => Flavin adenine dinucleotide reduced [mitochondrial matrix] + Trans-Hexadec-2-enoyl-CoA [mitochondrial matrix] | several | 1.3.99.3 | - | -
Octanoyl-CoA:oxygen 2-oxidoreductase [mitochondria] | Flavin adenine dinucleotide oxidized + Octanoyl-CoA (n-C8:0CoA) => Flavin adenine dinucleotide reduced + Trans-Oct-2-enoyl-CoA | mitochondrial matrix | 1.3.99.13, 1.3.99.3 | - | -
Lauroyl-CoA:(acceptor) 2,3-oxidoreductase [mitochondria] | Flavin adenine dinucleotide oxidized + Dodecanoyl-CoA (n-C12:0CoA) => Flavin adenine dinucleotide reduced + Trans-Dodec-2-enoyl-CoA | mitochondrial matrix | 1.3.99.13, 1.3.99.3 | - | -
Tetradecanoyl-CoA:(acceptor) 2,3-oxidoreductase [mitochondria] | Flavin adenine dinucleotide oxidized [mitochondrial matrix] + Tetradecanoyl-CoA (n-C14:0CoA) [membrane] => Flavin adenine dinucleotide reduced [mitochondrial matrix] + Trans-Tetradec-2-enoyl-CoA [membrane] | several | 1.3.99.13, 1.3.99.3 | - | -
Hexanoyl-CoA:(acceptor) 2,3-oxidoreductase [mitochondria] | Flavin adenine dinucleotide oxidized + Hexanoyl-CoA (n-C6:0CoA) => Flavin adenine dinucleotide reduced + Trans-Hex-2-enoyl-CoA | mitochondrial matrix | 1.3.99.13, 1.3.99.3, 1.3.8.1 | - | -
Decanoyl-CoA:(acceptor) 2,3-oxidoreductase [mitochondria] | Flavin adenine dinucleotide oxidized + Decanoyl-CoA (n-C10:0CoA) => Flavin adenine dinucleotide reduced + Trans-Dec-2-enoyl-CoA | mitochondrial matrix | 1.3.99.13, 1.3.99.3 | - | -